Glycerophospholipid metabolism - Commensalibacter melissae AMU001
KEGG pathway coq00564
Organism: Commensalibacter melissae AMU001 (Prokaryotes > Bacteria > Alphaproteobacteria > Commensalibacter)
Derived from the reference map by orthology, which does not show that the pathway is active here.
Class: Metabolism > Lipid metabolism

## Phosphatidylcholine (PC) biosynthesis, PE => PC (module M00091, complete in this genome)
1) Phosphatidylethanolamine => Phosphatidyl-N-methylethanolamine. S-Adenosyl-L-methionine + Phosphatidylethanolamine <=> S-Adenosyl-L-homocysteine + Phosphatidyl-N-methylethanolamine (R02056, EC 2.1.1.17). Catalysed by phosphatidylethanolamine/phosphatidyl-N-methylethanolamine N-methyltransferase: D9V35_05960.
2) Phosphatidyl-N-methylethanolamine => Phosphatidyl-N-dimethylethanolamine. S-Adenosyl-L-methionine + Phosphatidyl-N-methylethanolamine <=> S-Adenosyl-L-homocysteine + Phosphatidyl-N-dimethylethanolamine (R03424, EC 2.1.1.71). Catalysed by phosphatidylethanolamine/phosphatidyl-N-methylethanolamine N-methyltransferase: D9V35_05960.
3) Phosphatidyl-N-dimethylethanolamine => Phosphatidylcholine. S-Adenosyl-L-methionine + Phosphatidyl-N-dimethylethanolamine <=> S-Adenosyl-L-homocysteine + Phosphatidylcholine (R01320, EC 2.1.1.71). Catalysed by phosphatidylethanolamine/phosphatidyl-N-methylethanolamine N-methyltransferase: D9V35_05960.

## Phosphatidylethanolamine (PE) biosynthesis, PA => PS => PE (module M00093, complete in this genome)
1) Phosphatidate => CDP-diacylglycerol. CTP + Phosphatidate <=> Diphosphate + CDP-diacylglycerol (R01799, EC 2.7.7.41). Catalysed by phosphatidate cytidylyltransferase: D9V35_05585.
2) CDP-diacylglycerol => Phosphatidylserine. CDP-diacylglycerol + L-Serine <=> CMP + Phosphatidylserine (R01800, EC 2.7.8.8). Catalysed by CDP-diacylglycerol---serine O-phosphatidyltransferase: pssA (D9V35_06645).
3) Phosphatidylserine => Phosphatidylethanolamine. Phosphatidylserine <=> Phosphatidylethanolamine + CO2 (R02055, EC 4.1.1.65). Catalysed by phosphatidylserine decarboxylase: D9V35_06640.

## Further reactions
* sn-Glycerol 3-phosphate <=> Glycerone phosphate. sn-Glycerol 3-phosphate + NAD+ <=> Glycerone phosphate + NADH + H+ (R00842, EC 1.1.1.94). Catalysed by glycerol-3-phosphate dehydrogenase (NAD(P)+): D9V35_05895.
* 1-Acyl-sn-glycerol 3-phosphate => Phosphatidate. Phosphatidate + CoA <=> 1-Acyl-sn-glycerol 3-phosphate + Acyl-CoA (R02241, EC 2.3.1.51). Catalysed by 1-acyl-sn-glycerol-3-phosphate acyltransferase: D9V35_06625.
* sn-Glycerol 3-phosphate <=> Glycerone phosphate. sn-Glycerol 3-phosphate + NADP+ <=> Glycerone phosphate + NADPH + H+ (R00844, EC 1.1.1.94). Catalysed by glycerol-3-phosphate dehydrogenase (NAD(P)+): D9V35_05895.
* sn-Glycerol 3-phosphate <=> Glycerone phosphate. sn-Glycerol 3-phosphate + FAD <=> Glycerone phosphate + FADH2 (R00848, EC 1.1.5.3). Catalysed by glycerol-3-phosphate dehydrogenase: D9V35_08780.
* sn-Glycerol 3-phosphate => CDP-glycerol. CTP + sn-Glycerol 3-phosphate <=> Diphosphate + CDP-glycerol (R00856, EC 2.7.7.39). Catalysed by glycerol-3-phosphate cytidylyltransferase: D9V35_07070.
* sn-Glycerol 3-phosphate => 1-Acyl-sn-glycerol 3-phosphate. Acyl phosphate + sn-Glycerol 3-phosphate <=> 1-Acyl-sn-glycerol 3-phosphate + Orthophosphate (R12241, EC 2.3.1.275). Catalysed by acyl phosphate:glycerol-3-phosphate acyltransferase: plsY (D9V35_06205).
* CDP-diacylglycerol => Phosphatidylglycerophosphate. CDP-diacylglycerol + sn-Glycerol 3-phosphate <=> CMP + Phosphatidylglycerophosphate (R01801, EC 2.7.8.5). Catalysed by CDP-diacylglycerol---glycerol-3-phosphate 3-phosphatidyltransferase: pgsA (D9V35_04940).
* Phosphatidylglycerol => Cardiolipin. 2 Phosphatidylglycerol <=> Cardiolipin + Glycerol (R07390, EC 2.7.8.-). Catalysed by cardiolipin synthase A/B: cls (D9V35_04765).

## Modules complete in this genome
* Phosphatidylcholine (PC) biosynthesis, PE => PC (M00091)
* Phosphatidylethanolamine (PE) biosynthesis, PA => PS => PE (M00093)
